Burkholderia cepacia R1808 (ModelSEED/ProjectNotebooks): Galactose metabolism
Organism: Burkholderia cepacia
5 reactions and 6 genes.
The model file names no subsystems; reactions are grouped by the subsystem or pathway that their identifiers have in BiGG, VMH, KEGG or MetaCyc, so a group may be only a fragment of its pathway.

reaction | equation | compartment | EC | gene rule | PMID
rxn02314: ATP:D-tagatose-6-phosphate 1-phosphotransferase | D-Tagatose 6-phosphate + ATP <=> ADP + D-Tagatose 1,6-biphosphate | cytosol | 2.7.1.11, 2.7.1.144, 2.7.1.56 | peg_2870 | -
rxn01737: Raffinose fructohydrolase | H2O + Melitose <=> Melibiose + D-Fructose | cytosol | 3.2.1.26 | peg_6297 | -
rxn00214: UDPglucose 4-epimerase | UDP-glucose <=> UDP-galactose | cytosol | 5.1.3.2 | peg_1726 or peg_1834 | -
rxn02429: ATP:2-dehydro-3-deoxy-galactonokinase | 2-Dehydro-3-deoxy-D-galactonate + ATP <=> 2-Dehydro-3-deoxy-D-galactonate 6-phosphate + ADP | cytosol | 2.7.1.178, 2.7.1.58 | peg_3703 | -
rxn00783: 2-Dehydro-3-deoxy-D-galactonate-6-phosphate | 2-Dehydro-3-deoxy-D-galactonate 6-phosphate <=> Glyceraldehyde3-phosphate + Pyruvate | cytosol | 4.1.2.21, 4.1.2.55 | peg_3705 | -